1010840.4 (emmamglass/PATHGENN): Phenylalanine, tyrosine and tryptophan biosynthesis
Organism: Streptococcus pyogenes MGAS1882
14 reactions and 18 genes.
The model file names no subsystems; reactions are grouped by the subsystem or pathway that their identifiers have in BiGG, VMH, KEGG or MetaCyc, so a group may be only a fragment of its pathway.
Identifiers like vow:A9237_17550 are KEGG genes, often of other species, which seem to stand in for this genome's matching genes.

reaction | equation | compartment | EC | gene rule | PMID
L-Arogenate hydro-lyase (decarboxylating) | Pretyrosine + H+ → L-Phenylalanine + H2O + CO2 | cytosol | 4.2.1.51, 4.2.1.91 | vow:A9237_17550 or mpri:MP3633_1170 or pge:LG71_10090 or amim:MIM_c06300 or ipo:Ilyop_1568 | -
Dahpsyn-Rxn.N | H2O + Phosphoenolpyruvate + D-Erythrose4-phosphate → DAHP + Phosphate | cytosol | 2.5.1.54, 4.1.2.15 | stg:MGAS15252_1182 | -
3-Dehydroquinate-Synthase-Rxn.D | DAHP → Phosphate + 5-Dehydroquinate | cytosol | 4.2.3.4 | stg:MGAS15252_1183 | -
3-DEHYDROQUINATE-DEHYDRATASE-RXN | 5-Dehydroquinate ⇌ 3-Dehydroshikimate + H2O | cytosol | 4.2.1.10 | spy:SPy_0809 | -
Shikimate 5-Dehydrogenase | Shikimate + NADP ⇌ NADPH + H+ + 3-Dehydroshikimate | cytosol | 1.1.1.25, 1.1.1.282 | spy:SPy_1584 or spz:M5005_Spy0441 | -
ATP:shikimate 3-phosphotransferase | ATP + Shikimate ⇌ ADP + H+ + 3-phosphoshikimate | cytosol | 2.7.1.71 | sph:MGAS10270_Spy1157 | -
3-Phosphoshikimate 1-Carboxyvinyltransferase | Phosphoenolpyruvate + 3-phosphoshikimate → Phosphate + 5-O--1-Carboxyvinyl-3-phosphoshikimate | cytosol | 2.5.1.19 | stg:MGAS15252_1040 | -
Chorismate Synthase | 5-O--1-Carboxyvinyl-3-phosphoshikimate → Chorismate + Phosphate | cytosol | 4.2.3.5 | spm:spyM18_0872 | -
ANS | L-Glutamine + Chorismate → Anthranilate + Pyruvate + L-Glutamate + H+ | cytosol | 4.1.3.27 | sen:SACE_5354 or stg:MGAS15252_1540 | -
ANPRT | Anthranilate + PRPP → N-5-phosphoribosyl-anthranilate + PPi + H+ | cytosol | 2.4.2.18 | daa:AKL17_1428 | -
Chorismate Pyruvate-Lyase (Amino-Accepting; Anthranilate-Forming) | NH3 + Chorismate → H2O + Pyruvate + H+ + Anthranilate | cytosol | 4.1.3.27 | sen:SACE_5354 or stg:MGAS15252_1540 | -
Chorismate Mutase | Chorismate → Prephenate | cytosol | 5.4.99.5 | stg:MGAS15252_0575 | -
Prephenate Dehydratase | Prephenate + H+ → Phenylpyruvate + H2O + CO2 | cytosol | 4.2.1.51, 4.2.1.91 | vow:A9237_17550 or mpri:MP3633_1170 or pge:LG71_10090 or amim:MIM_c06300 or ipo:Ilyop_1568 | -
L-arogenate:2-oxoglutarate aminotransferase | Oxaloacetate + Pretyrosine ⇌ L-Aspartate + Prephenate | cytosol | 2.6.1.57, 2.6.1.78 | mdv:C5Q96_00430 | -